Nucleotide metabolism - Paraburkholderia caledonica
KEGG pathway pcj01232
Organism: Paraburkholderia caledonica (Prokaryotes > Bacteria > Betaproteobacteria > Paraburkholderia)
Derived from the reference map by orthology, which does not show that the pathway is active here.
Only part of this genome's gene assignments is listed here.
Class: Pathway map

Adenine ribonucleotide degradation, AMP => Urate (module M00958, complete in this genome)
1. AMP => IMP. Reaction R00181.
2. IMP => Inosine. IMP + H2O <=> Inosine + Orthophosphate (R01126, EC 3.1.3.5). Catalysed by 5'-nucleotidase: CUJ87_01860.
3. From the substrate of step 1: AMP => Adenosine. AMP + H2O <=> Adenosine + Orthophosphate (R00183, EC 3.1.3.5). Catalysed by 5'-nucleotidase: CUJ87_01860.
4. Adenosine => Inosine. Adenosine + H2O <=> Inosine + Ammonia (R01560, EC 3.5.4.4). Catalysed by purine-nucleoside/S-methyl-5'-thioadenosine phosphorylase / adenosine deaminase: CUJ87_07495.
5. Inosine <=> Hypoxanthine. Inosine + Orthophosphate <=> Hypoxanthine + alpha-D-Ribose 1-phosphate (R01863, EC 2.4.2.1). Catalysed by purine-nucleoside/S-methyl-5'-thioadenosine phosphorylase / adenosine deaminase: CUJ87_07495.
6. Hypoxanthine => Xanthine. Hypoxanthine + NAD+ + H2O <=> Xanthine + NADH + H+ (R01768, EC 1.17.1.4). Catalysed by xanthine dehydrogenase YagR molybdenum-binding subunit: CUJ87_21700; xanthine dehydrogenase small subunit: xdhA (CUJ87_02660), xdhA (CUJ87_13045); xanthine dehydrogenase large subunit: xdhB (CUJ87_02665), xdhB (CUJ87_13050); xanthine dehydrogenase YagT iron-sulfur-binding subunit: CUJ87_21710, CUJ87_30275.
7. Xanthine => Urate. Xanthine + NAD+ + H2O <=> Urate + NADH + H+ (R02103, EC 1.17.1.4). Catalysed by xanthine dehydrogenase YagR molybdenum-binding subunit: CUJ87_21700; xanthine dehydrogenase small subunit: xdhA; xanthine dehydrogenase large subunit: xdhB; xanthine dehydrogenase YagT iron-sulfur-binding subunit: CUJ87_21710, CUJ87_30275.

Guanine ribonucleotide degradation, GMP => Urate (module M00959, complete in this genome)
1. GMP => Guanosine. GMP + H2O <=> Guanosine + Orthophosphate (R01227, EC 3.1.3.5). Catalysed by 5'-nucleotidase: CUJ87_01860.
2. Guanosine <=> Guanine. Guanosine + Orthophosphate <=> Guanine + alpha-D-Ribose 1-phosphate (R02147, EC 2.4.2.1). Catalysed by purine-nucleoside/S-methyl-5'-thioadenosine phosphorylase / adenosine deaminase: CUJ87_07495.
3. Guanine => Xanthine. Guanine + H2O <=> Xanthine + Ammonia (R01676, EC 3.5.4.3). Catalysed by guanine deaminase: guaD (CUJ87_13065).
4. Xanthine => Urate. Reaction R02103 (CUJ87_21700, xdhA, xdhB, CUJ87_21710, CUJ87_30275), as in step 7 of module M00958.

Further reactions
- AMP <=> ADP. ATP + AMP <=> 2 ADP (R00127, EC 2.7.4.3). Catalysed by adenylate kinase: CUJ87_32550.
- UTP => CTP. ATP + UTP + Ammonia <=> ADP + Orthophosphate + CTP (R00571, EC 6.3.4.2). Catalysed by CTP synthase: pyrG (CUJ87_05715).
- UTP => CTP. ATP + UTP + L-Glutamine + H2O <=> ADP + Orthophosphate + CTP + L-Glutamate (R00573, EC 6.3.4.2). Catalysed by CTP synthase: pyrG.
- Adenine <=> AMP. AMP + Diphosphate <=> Adenine + 5-Phospho-alpha-D-ribose 1-diphosphate (R00190, EC 2.4.2.7). Catalysed by adenine phosphoribosyltransferase: CUJ87_01690.
- dGMP => Deoxyguanosine. dGMP + H2O <=> Deoxyguanosine + Orthophosphate (R01968, EC 3.1.3.5). Catalysed by 5'-nucleotidase: CUJ87_01860.
- Uracil => UMP. UMP + Diphosphate <=> Uracil + 5-Phospho-alpha-D-ribose 1-diphosphate (R00966, EC 2.4.2.9). Catalysed by pyrimidine operon attenuation protein / uracil phosphoribosyltransferase: CUJ87_03215.
- UMP => Uridine. UMP + H2O <=> Uridine + Orthophosphate (R00963, EC 3.1.3.5). Catalysed by 5'-nucleotidase: CUJ87_01860.
- CMP => Cytidine. CMP + H2O <=> Cytidine + Orthophosphate (R00511, EC 3.1.3.5). Catalysed by 5'-nucleotidase: CUJ87_01860.
- dUMP => Deoxyuridine. dUMP + H2O <=> Deoxyuridine + Orthophosphate (R02102, EC 3.1.3.5). Catalysed by 5'-nucleotidase: CUJ87_01860.
- dCMP => Deoxycytidine. dCMP + H2O <=> Deoxycytidine + Orthophosphate (R01664, EC 3.1.3.5). Catalysed by 5'-nucleotidase: CUJ87_01860.
- dTMP => Thymidine. dTMP + H2O <=> Thymidine + Orthophosphate (R01569, EC 3.1.3.5). Catalysed by 5'-nucleotidase: CUJ87_01860.
- dTTP => dTMP. dTTP + H2O <=> dTMP + Diphosphate (R11323, EC 3.6.1.-). Catalysed by nucleoside triphosphate pyrophosphatase: CUJ87_11620.
- Adenosine <=> Adenine. Adenosine + Orthophosphate <=> Adenine + alpha-D-Ribose 1-phosphate (R01561, EC 2.4.2.1). Catalysed by purine-nucleoside/S-methyl-5'-thioadenosine phosphorylase / adenosine deaminase: CUJ87_07495.
- Xanthosine 5'-phosphate => Xanthosine. Xanthosine 5'-phosphate + H2O <=> Xanthosine + Orthophosphate (R02719, EC 3.1.3.5). Catalysed by 5'-nucleotidase: CUJ87_01860.
- UTP => UMP. UTP + H2O <=> UMP + Diphosphate (R00662, EC 3.6.1.-). Catalysed by nucleoside triphosphate pyrophosphatase: CUJ87_11620.
- CTP => CMP. CTP + H2O <=> CMP + Diphosphate (R00515, EC 3.6.1.-). Catalysed by nucleoside triphosphate pyrophosphatase: CUJ87_11620.
- XTP => Xanthosine 5'-phosphate. XTP + H2O <=> Xanthosine 5'-phosphate + Diphosphate (R02720, EC 3.6.1.66). Catalysed by XTP/dITP diphosphohydrolase: rdgB (CUJ87_13280).
- dITP => 2'-Deoxyinosine 5'-phosphate. dITP + H2O <=> 2'-Deoxyinosine 5'-phosphate + Diphosphate (R03531, EC 3.6.1.66). Catalysed by XTP/dITP diphosphohydrolase: rdgB.
- 2'-Deoxyinosine 5'-phosphate => Deoxyinosine. 2'-Deoxyinosine 5'-phosphate + H2O <=> Deoxyinosine + Orthophosphate (R12958, EC 3.1.3.5). Catalysed by 5'-nucleotidase: CUJ87_01860.
- dAMP <=> dADP. ATP + dAMP <=> ADP + dADP (R01547, EC 2.7.4.3). Catalysed by adenylate kinase: CUJ87_32550.
- dAMP => Deoxyadenosine. dAMP + H2O <=> Deoxyadenosine + Orthophosphate (R02088, EC 3.1.3.5). Catalysed by 5'-nucleotidase: CUJ87_01860.

Modules complete in this genome
- Adenine ribonucleotide biosynthesis, IMP => ADP,ATP (M00049)
- Guanine ribonucleotide degradation, GMP => Urate (M00959)
- Adenine ribonucleotide degradation, AMP => Urate (M00958)
